De Novo Triacylglycerol Biosynthesis TG(18:3(6Z,9Z,12Z)/20:2(11Z,14Z)/18:3(9Z,12Z,15Z)) (PW142087)

Organism: Mus musculus
Category: Metabolic
Propagated by homology from PW034230

Reactions among these elements
1. Dihydroxyacetone phosphate + NADH => Glycerol 3-phosphate + NAD; catalysed by Glycerol-3-phosphate dehydrogenase [NAD(+)], cytoplasmic (Gpd1)
2. γ-Linolenoyl-CoA + Glycerol 3-phosphate => Coenzyme A + LysoPA(18:3(6Z,9Z,12Z)/0:0); catalysed by Glycerol-3-phosphate acyltransferase (Gpam)
3. LysoPA(18:3(6Z,9Z,12Z)/0:0) + Eicosadienoyl-CoA => Coenzyme A + PA(18:3(6Z,9Z,12Z)/20:2(11Z,14Z)); catalysed by 1-Acyl-sn-glycerol-3-phosphate acyltransferase (Agpat2)
4. PA(18:3(6Z,9Z,12Z)/20:2(11Z,14Z)) + Water => DG(18:3(6Z,9Z,12Z)/20:2(11Z,14Z)/0:0) + Phosphate; catalysed by Phosphatidate phosphatase (Lpin1)
5. DG(18:3(6Z,9Z,12Z)/20:2(11Z,14Z)/0:0) + α-Linolenoyl-CoA => TG(18:3(6Z,9Z,12Z)/20:2(11Z,14Z)/18:3(9Z,12Z,15Z)) + Coenzyme A; catalysed by Diacylglycerol O-acyltransferase

Proteins
Glycerol-3-phosphate dehydrogenase [NAD(+)], cytoplasmic (Gpd1, P13707); Glycerol-3-phosphate dehydrogenase [NAD(+)], cytoplasmic (Gpd1, Q5DTS5); Glycerol-3-phosphate acyltransferase; 1-acyl-sn-glycerol-3-phosphate acyltransferase

Genes in the diagram
Gpam, Agpat1, Lpin1, Dgat1

Metabolites
Coenzyme A; DG(18:3(6Z,9Z,12Z)/20:2(11Z,14Z)/0:0); Dihydroxyacetone phosphate; Eicosadienoyl-CoA; Glycerol 3-phosphate; Hydrogen Ion; LysoPA(18:3(6Z,9Z,12Z)/0:0); NAD; NADH; PA(18:3(6Z,9Z,12Z)/20:2(11Z,14Z)); Phosphate; TG(18:3(6Z,9Z,12Z)/20:2(11Z,14Z)/18:3(9Z,12Z,15Z)); Water; α-Linolenoyl-CoA; γ-Linolenoyl-CoA

Summary
A triglyceride (TG, triacylglycerol, TAG, or triacylglyceride) is an ester derived from glycerol and three fatty acids. Triglycerides are the main constituents of body fat in humans and other animals, as well as vegetable fat. They are also present in the blood to enable the bidirectional transference of adipose fat and blood glucose from the liver, and are a major component of human skin oils. (Wikipedia) De novo biosynthesis of triglycerides is also known as the phosphatidic acid pathway, and it is mainly associated with the liver and adipose tissue. All membrane-localized enzymes are coloured dark green in the image. First, dihydroxyacetone phosphate (or glycerone phosphate) from glycolysis is used by the cytosolic enzyme glycerol-3-phosphate dehydrogenase [NAD(+)] to synthesize sn-glycerol 3-phosphate. Second, the mitochondrial outer membrane enzyme glycerol-3-phosphate acyltransferase esterifies an acyl-group to the sn-1 position of sn-glycerol 3-phosphate to form 1-acyl-sn-glycerol 3-phosphate (lysophosphatidic acid or LPA). The next three steps are localized to the endoplasmic reticulum membrane. The enzyme 1-acyl-sn-glycerol-3-phosphate acyltransferase converts LPA into phosphatidic acid (1,2-diacyl-sn-glycerol 3-phosphate) by esterifying an acyl-group to the sn-2 position of the glycerol backbone. Next, magnesium-dependent phosphatidate phosphatase catalyzes the conversion of phosphatidic acid into diacylglycerol. Last, the enzyme diacylglycerol O-acyltransferase synthesizes triacylglycerol from diacylglycerol and a fatty acyl-CoA.